One subsystem of P1_A10 (Mvgnu/glyclact), a genome-scale metabolic model of an organism or community that the file does not name: 9 reactions and 4 genes.
The model file names no subsystems; reactions are grouped by the subsystem or pathway that their identifiers have in BiGG, VMH, KEGG or MetaCyc, so a group may be only a fragment of its pathway.

reaction | equation | compartment | EC | gene rule | PMID
TNT nitroreductase 4 Hydroxylamino 2 6 dinitrotoluene | H+ + 2 Nicotinamide adenine dinucleotide phosphate - reduced + 2 4 6 Trinitrotoluene → 4 Hydroxylamino 2 6 dinitrotoluene + H2O + 2 Nicotinamide adenine dinucleotide phosphate | cytosol | - | BGGIACJH_01542 | -
2 4 6 dinitrotoluene meisenheimer dihydrideTNT derived hydroxylamines condensation | 4 Hydroxylamino 2 6 dinitrotoluene + 2 4 6 trinitrotoluene Meisenheimer dihydride complex → N N bis 3 5 dinitrotolyl amine + H2O + Nitrite | cytosol | - | none (spontaneous) | -
N N bis 3 5 dinitrotolyl  amine extrusion pump | N N bis 3 5 dinitrotolyl amine [cytosol] + H+ [periplasm] → N N bis 3 5 dinitrotolyl amine [extracellular space] + H+ [cytosol] | several | - | BGGIACJH_03261 and BGGIACJH_04983 and BGGIACJH_04984 | -
TNT nitroreductase 2 Hydroxylamino 4 6 dinitrotoluene | H+ + 2 Nicotinamide adenine dinucleotide phosphate - reduced + 2 4 6 Trinitrotoluene → 2 Hydroxylamino 4 6 dinitrotoluene + H2O + 2 Nicotinamide adenine dinucleotide phosphate | cytosol | - | BGGIACJH_01542 | -
2 4 6 dinitrotoluene meisenheimer dihydrideTNT derived hydroxylamines condensation | 2 Hydroxylamino 4 6 dinitrotoluene + 2 4 6 trinitrotoluene Meisenheimer dihydride complex → N 2 methyl 3 5 dinitrophenyl 4 methyl 3 5 dinitroaniline + H2O + Nitrite | cytosol | - | none (spontaneous) | -
N  2 methyl 3 5 dinitrophenyl  4 methyl 3 5 dinitroaniline extrusion pump | N 2 methyl 3 5 dinitrophenyl 4 methyl 3 5 dinitroaniline [cytosol] + H+ [periplasm] → N 2 methyl 3 5 dinitrophenyl 4 methyl 3 5 dinitroaniline [extracellular space] + H+ [cytosol] | several | - | BGGIACJH_03261 and BGGIACJH_04983 and BGGIACJH_04984 | -
TNT nitroreductase Meisenheimer monohydride complex forming | H+ + Nicotinamide adenine dinucleotide phosphate - reduced + 2 2 4 6 Trinitrotoluene → Nicotinamide adenine dinucleotide phosphate + 2 2 4 6 Trinitrotoluene Meisenheimer monohydride complex | cytosol | - | - | -
TNT nitroreductase Meisenheimer dihydride complex forming | H+ + Nicotinamide adenine dinucleotide phosphate - reduced + 2 2 4 6 Trinitrotoluene Meisenheimer monohydride complex → Nicotinamide adenine dinucleotide phosphate + 2 2 4 6 trinitrotoluene Meisenheimer dihydride complex | cytosol | - | - | -
2 4 6 trinitrotoluene extrusion pump | H+ [periplasm] + 2 4 6 Trinitrotoluene [cytosol] → H+ [cytosol] + 2 4 6 Trinitrotoluene [extracellular space] | several | - | BGGIACJH_03261 and BGGIACJH_04983 and BGGIACJH_04984 | -

Genes: BGGIACJH_03261, BGGIACJH_04983, BGGIACJH_04984, BGGIACJH_01542

Subsystem: Xenobiotic tolerance